Lactobacillus sp. UMNPBX9 (Tjmoutinho/Lactobacillus): Geraniol degradation
Organism: Lactobacillus sp. UMNPBX9
4 reactions and 2 genes.
The model file names no subsystems; reactions are grouped by the subsystem or pathway that their identifiers have in BiGG, VMH, KEGG or MetaCyc, so a group may be only a fragment of its pathway.

reaction | equation | compartment | EC | gene rule | PMID
rxn07875 | H2O + NAD + Geranial ⇌ NADH + 2 H+ + Geranic acid | cytosol | 1.2.1.-, 1.2.1.86 | 2042038_._3_._peg_._1036 | -
3-hydroxy-3-(4-methylpent-3-en-1-yl)glutaryl-CoA acetate-lyase (7-methyl-3-oxooct-6-enoyl-CoA-forming) | 3-Hydroxy-3-(4-methylpent-3-en-1-yl)glutaryl-CoA ⇌ Acetate + 7-Methyl-3-oxo-6-octenoyl-CoA | cytosol | 4.1.3.26, 4.1.3.4 | 2042038_._3_._peg_._1821 | -
rxn07876 | H2O + NAD + (R)-(+)-Citronellal ⇌ NADH + 2 H+ + Citronellate | cytosol | 1.2.1.- | 2042038_._3_._peg_._1036 | -
rxn07885 | H2O + NAD + (S)-(-)-Citronellal ⇌ NADH + 2 H+ + Citronellate | cytosol | 1.2.1.- | 2042038_._3_._peg_._1036 | -

Genes: 2042038_._3_._peg_._1036, 2042038_._3_._peg_._1821